Complex alcohol metabolism in Saccharomyces cerevisiae S288C
Subsystem of The Consensus Genome-Scale Metabolic Model of Yeast (hongzhonglu/digital_cell_course), a genome-scale metabolic model of Saccharomyces cerevisiae S288C. It holds 21 reactions and 16 genes.

1. 3-isopropylmalate 3-methyltransferase (r_0059), EC 2.1.1.145
   (2R,3S)-3-isopropylmalate + S-adenosyl-L-methionine → 3-hydroxy-2-isopropyl-4-methoxy-4-oxobutanoate + S-adenosyl-L-homocysteine  (cytoplasm)
   Genes: TMT1 [YER175C]
   Evidence: PMID 15147181

2. 3-methyl-2-oxobutanoate decarboxylase (r_0062), EC 4.1.1.-, 4.1.1.1, 4.1.1.43, 4.1.1.74
   3-methyl-2-oxobutanoate + H+ → carbon dioxide + isobutyraldehyde  (cytoplasm)
   Genes: PDC6 [YGR087C] or PDC1 [YLR044C] or PDC5 [YLR134W]
   Evidence: PMID 12902239

3. aldehyde dehydrogenase (isobutyl alcohol, NAD) (r_0182), EC 1.1.1.-, 1.1.1.1, 1.1.1.284
   H+ + isobutyraldehyde + NADH → isobutanol + NAD  (cytoplasm)
   Genes: ADH5 [YBR145W] or SFA1 [YDL168W] or ADH1 [YOL086C]
   Evidence: PMID 12702265

4. alcohol acetyltransferase (isobutyl alcohol) (r_0161), EC 2.3.1.84
   acetyl-CoA + isobutanol → coenzyme A + isobutyl acetate  (cytoplasm)
   Genes: ATF2 [YGR177C] or ATF1 [YOR377W]
   Evidence: PMID 12957907

5. isobutyl acetate-hydrolyzing esterase (r_0657), EC 3.1.-.-
   H2O + isobutyl acetate → acetate + H+ + isobutanol  (cytoplasm)
   Genes: IAH1 [YOR126C]
   Evidence: PMID 10855721

6. aldehyde dehydrogenase (isobutyl alcohol, NADP) (r_0184), EC 1.1.1.2
   H+ + isobutyraldehyde + NADPH → isobutanol + NADP(+)  (cytoplasm)
   Genes: ADH7 [YCR105W] or ADH6 [YMR318C]
   Evidence: PMID 11742541, 12423374

7. 3-methyl-2-oxopentanoate decarboxylase (r_0064), EC 4.1.1.-, 4.1.1.1, 4.1.1.43, 4.1.1.74
   (S)-3-methyl-2-oxopentanoate + H+ → 2-methylbutanal + carbon dioxide  (cytoplasm)
   Genes: THI3 [YDL080C] or PDC6 [YGR087C] or PDC1 [YLR044C] or PDC5 [YLR134W]
   Evidence: PMID 12902239

8. aldehyde dehydrogenase (2-methylbutanol, NAD) (r_0166), EC 1.1.1.-, 1.1.1.1, 1.1.1.284
   2-methylbutanal + H+ + NADH → 2-methylbutanol + NAD  (cytoplasm)
   Genes: ADH5 [YBR145W] or SFA1 [YDL168W] or ADH1 [YOL086C]
   Evidence: PMID 12702265

9. alcohol acetyltransferase (2-methylbutanol) (r_0158), EC 2.3.1.84
   2-methylbutanol + acetyl-CoA → 2-methylbutyl acetate + coenzyme A  (cytoplasm)
   Genes: ATF2 [YGR177C] or ATF1 [YOR377W]
   Evidence: PMID 12957907

10. aldehyde dehydrogenase (2-methylbutanol, NADP) (r_0168), EC 1.1.1.-, 1.1.1.2
   2-methylbutanal + H+ + NADPH → 2-methylbutanol + NADP(+)  (cytoplasm)
   Genes: ADH7 [YCR105W] or YPR1 [YDR368W] or ADH6 [YMR318C]
   Evidence: PMID 12210903, 12423374

11. 4-methyl-2-oxopentanoate decarboxylase (r_0072), EC 4.1.1.-
   4-methyl-2-oxopentanoate + H+ → 3-methylbutanal + carbon dioxide  (cytoplasm)
   Genes: THI3 [YDL080C]
   Evidence: PMID 12902239
   Note: MetaNetX ID curated (PR #220)

12. aldehyde dehydrogenase (isoamyl alcohol, NAD) (r_0179), EC 1.1.1.-, 1.1.1.1, 1.1.1.284
   3-methylbutanal + H+ + NADH → isoamylol + NAD  (cytoplasm)
   Genes: ADH5 [YBR145W] or SFA1 [YDL168W] or ADH1 [YOL086C]
   Evidence: PMID 12702265
   Note: MetaNetX ID curated (PR #220)

13. alcohol acetyltransferase (isoamyl alcohol) (r_0160), EC 2.3.1.84
   acetyl-CoA + isoamylol → coenzyme A + isoamyl acetate  (cytoplasm)
   Genes: ATF2 [YGR177C] or ATF1 [YOR377W]
   Evidence: PMID 12957907

14. isoamyl acetate-hydrolyzing esterase (r_0656), EC 3.1.-.-
   H2O + isoamyl acetate → acetate + H+ + isoamylol  (cytoplasm)
   Genes: IAH1 [YOR126C]
   Evidence: PMID 10855721

15. aldehyde dehydrogenase (isoamyl alcohol, NADP) (r_0181), EC 1.1.1.2
   3-methylbutanal + H+ + NADPH → isoamylol + NADP(+)  (cytoplasm)
   Genes: ADH7 [YCR105W] or ADH6 [YMR318C]
   Evidence: PMID 11742541, 12423374
   Note: MetaNetX ID curated (PR #220)

16. alcohol acetyltransferase (phenylethanol alcohol) (r_0162), EC 2.3.1.84
   2-phenylethanol + acetyl-CoA → coenzyme A + phenethyl acetate  (cytoplasm)
   Genes: ATF2 [YGR177C] or ATF1 [YOR377W]
   Evidence: PMID 12957907

17. aldehyde dehydrogenase (2-methylbutanol, NAD) (r_0167), EC 1.1.1.1
   2-methylbutanal + H+ + NADH → 2-methylbutanol + NAD  (mitochondrion)
   Genes: ADH4 [YGL256W] or ADH3 [YMR083W]
   Evidence: PMID 12499363

18. aldehyde dehydrogenase (isoamyl alcohol, NAD) (r_0180), EC 1.1.1.1
   3-methylbutanal + H+ + NADH → isoamylol + NAD  (mitochondrion)
   Genes: ADH4 [YGL256W] or ADH3 [YMR083W]
   Evidence: PMID 12499363
   Note: MetaNetX ID curated (PR #220)

19. aldehyde dehydrogenase (isobutyl alcohol, NAD) (r_0183), EC 1.1.1.1
   H+ + isobutyraldehyde + NADH → isobutanol + NAD  (mitochondrion)
   Genes: ADH4 [YGL256W] or ADH3 [YMR083W]
   Evidence: PMID 12499363

20. alcohol acetyltransferase (ethanol) (r_0159), EC 2.3.1.84
   acetyl-CoA + ethanol → coenzyme A + ethyl acetate  (cytoplasm)
   Genes: ATF2 [YGR177C] or ATF1 [YOR377W]
   Evidence: PMID 12957907

21. ethyl acetate-hydrolyzing esterase (r_0369), EC 3.1.-.-
   ethyl acetate + H2O → acetate + ethanol + H+  (cytoplasm)
   Genes: IAH1 [YOR126C]
   Evidence: PMID 10855721

Genes: TMT1, PDC6, PDC1, PDC5, THI3, ATF2, ATF1, ADH5, SFA1, ADH1, ADH4, ADH3, ADH7, YPR1, ADH6, IAH1